Path2Models BMID000000142673: Carbon fixation pathways in prokaryotes
Organism: Listeria monocytogenes Finland 1998
21 reactions and 32 genes.
The model assigns no subsystems; reactions are grouped by the KEGG pathway of their KEGG reaction, so a group may be only a fragment of its pathway. Arrows are two-way because the pipeline did not curate directions.

1. isocitrate hydro-lyase (cis-aconitate-forming) (MNXR30609_i), EC 4.2.1.3
   H2O + cis-aconitate(3-) <=> isocitrate(3-)  (intracellular)
   Genes: LMLG_1162
   KEGG R01900

2. Isocitrate:NADP+ oxidoreductase (decarboxylating) (MNXR31729_i), EC 1.1.1.42
   CO(2) + 2-oxoglutarate + NADPH <=> NADP(+) + isocitrate(3-)  (intracellular)
   Genes: LMLG_1763
   KEGG R00267

3. 3-oxopropanoate:NADP+ oxidoreductase (CoA-malonylating) (MNXR8994_i), EC 1.2.1.-, 1.2.1.18, 1.2.1.75
   H(+) + malonyl-CoA(5-) + NADPH <=> CoA + 3-oxopropanoate + NADP(+)  (intracellular)
   Genes: LMLG_2606
   KEGG R00740

4. 5,10-methylenetetrahydrofolate:NADP+ oxidoreductase (MNXR3642_i), EC 1.5.1.5
   (6R)-5,10-methylenetetrahydrofolate + NADP(+) <=> (6R)-5,10-methenyltetrahydrofolate + NADPH  (intracellular)
   Genes: LMLG_1945
   KEGG R01220

5. 5,10-Methenyltetrahydrofolate 5-hydrolase (decyclizing) (MNXR3641_i), EC 3.5.4.9, 6.3.4.3
   H2O + (6R)-5,10-methenyltetrahydrofolate <=> H(+) + 10-formyltetrahydrofolate(2-)  (intracellular)
   Genes: LMLG_1945
   KEGG R01655

6. Formate:tetrahydrofolate ligase (ADP-forming) (MNXR2319_i), EC 3.5.4.9, 6.3.4.3
   ATP + formate + (6S)-5,6,7,8-tetrahydrofolate <=> 10-formyltetrahydrofolate(2-) + ADP + phosphate  (intracellular)
   Genes: LMLG_2247 or LMLG_1471 or LMLG_1472
   KEGG R00943

7. formate:NADP+ oxidoreductase (MNXR6148_i), EC 1.2.1.2, 1.2.1.43
   formate + NADP(+) <=> CO(2) + NADPH  (intracellular)
   Genes: LMLG_2504
   KEGG R00134

8. pyruvate:ferredoxin 2-oxidoreductase (CoA-acetylating) (MNXR56605_i), EC 1.2.7.-, 1.2.7.1
   H(+) + CO(2) + reduced ferredoxin + acetyl-CoA(4-) <=> CoA + oxidized ferredoxin + pyruvate  (intracellular)
   Genes: LMLG_1719 or LMLG_2332 or LMLG_2335 or LMLG_2336 or LMLG_2963 or LMLG_2975 or LMLG_2997 or LMLG_2489
   KEGG R01196

9. 2-oxoglutarate:ferredoxin oxidoreductase (decarboxylating) (MNXR3972_i), EC 1.2.7.3
   2 H(+) + CO(2) + 2 reduced ferredoxin + succinyl-CoA(5-) <=> CoA + 2 oxidized ferredoxin + 2-oxoglutarate  (intracellular)
   Genes: LMLG_2332 or LMLG_2975
   KEGG R01197

10. Pyruvate:carbon-dioxide ligase (ADP-forming) (MNXR4112_i), EC 6.4.1.1
   pyruvate + ATP + bicarbonate <=> H(+) + oxaloacetate + ADP + phosphate  (intracellular)
   Genes: LMLG_2313
   KEGG R00344

11. acetyl-CoA:oxaloacetate C-acetyltransferase [(pro-S)-carboxymethyl-forming, ADP-phosphorylating] (MNXR389_i), EC 2.3.3.8, 4.1.3.6
   CoA + citrate + ATP <=> acetyl-CoA(4-) + oxaloacetate + ADP + phosphate  (intracellular)
   Genes: LMLG_1762
   KEGG R00352

12. Acetate:CoA ligase (AMP-forming) (MNXR453_i), EC 6.2.1.1
   diphosphate(3-) + AMP + acetyl-CoA(4-) <=> CoA + acetate + ATP  (intracellular)
   Genes: LMLG_0305
   KEGG R00235

13. ATP:acetate phosphotransferase (MNXR390_i), EC 2.7.2.1, 2.7.2.15
   acetyl phosphate(2-) + ADP <=> acetate + ATP  (intracellular)
   Genes: LMLG_1096 or LMLG_1745
   KEGG R00315

14. Acetyl-CoA:acetyl-CoA C-acetyltransferase (MNXR341_i), EC 2.3.1.16, 2.3.1.9
   CoA + acetoacetyl-CoA(4-) <=> 2 acetyl-CoA(4-)  (intracellular)
   Genes: LMLG_1711
   KEGG R00238

15. acetyl-CoA:phosphate acetyltransferase (MNXR4502_i), EC 2.3.1.8
   CoA + acetyl phosphate(2-) <=> acetyl-CoA(4-) + phosphate  (intracellular)
   Genes: LMLG_0324
   KEGG R00230

16. Acetyl-CoA:carbon-dioxide ligase (ADP-forming) (MNXR358_i), EC 6.4.1.2
   H(+) + malonyl-CoA(5-) + ADP + phosphate <=> acetyl-CoA(4-) + ATP + bicarbonate  (intracellular)
   Genes: LMLG_1755 or LMLG_1756 or LMLG_1940 or LMLG_1941
   KEGG R00742

17. ATP:pyruvate,phosphate phosphotransferase (MNXR4389_i), EC 2.7.9.1
   pyruvate + ATP + phosphate <=> H(+) + diphosphate(3-) + AMP + phosphoenolpyruvate  (intracellular)
   Genes: LMLG_2238
   KEGG R00206

18. ATP:pyruvate,water phosphotransferase (MNXR4414_i), EC 2.7.9.2
   H2O + pyruvate + ATP <=> 2 H(+) + AMP + phosphoenolpyruvate + phosphate  (intracellular)
   Genes: LMLG_2941 or LMLG_1759
   KEGG R00199

19. citrate hydro-lyase (cis-aconitate-forming) (MNXR443_i), EC 4.2.1.3, 4.2.1.4
   H2O + cis-aconitate(3-) <=> citrate  (intracellular)
   Genes: LMLG_1162
   KEGG R01325

20. Succinate:(acceptor) oxidoreductase (MNXR55430_i), EC 1.3.5.1, 1.3.99.1
   H(+) + succinate(2-) + FAD <=> H(+) + FADH2 + fumarate(2-)  (intracellular)
   Genes: LMLG_2634
   KEGG R00408

21. (S)-malate hydro-lyase (fumarate-forming) (MNXR2338_i), EC 4.2.1.2
   H2O + fumarate(2-) <=> (S)-malate  (intracellular)
   Genes: LMLG_0883
   KEGG R01082